A KEGG organism pathway
Organism: Burkholderia humptydooensis MSMB43 (Prokaryotes > Bacteria > Betaproteobacteria > Burkholderia)
Genes are placed on KEGG's reference pathway by orthology. The organism may not use every step.

Reaction sequence 1
Step 1: Benzoate => (1R,6S)-1,6-Dihydroxycyclohexa-2,4-diene-1-carboxylate. Benzoate + NADH + H+ + Oxygen <=> (1R,6S)-1,6-Dihydroxycyclohexa-2,4-diene-1-carboxylate + NAD+ (R05621, EC 1.14.12.10). Catalysed by benzoate/toluate 1,2-dioxygenase subunit alpha: AQ610_29980; benzoate/toluate 1,2-dioxygenase subunit beta: AQ610_29985; benzoate/toluate 1,2-dioxygenase reductase component: AQ610_29990.
Step 2: (1R,6S)-1,6-Dihydroxycyclohexa-2,4-diene-1-carboxylate => Catechol. (1R,6S)-1,6-Dihydroxycyclohexa-2,4-diene-1-carboxylate + NAD+ <=> Catechol + NADH + CO2 + H+ (R00813, EC 1.3.1.25). Catalysed by dihydroxycyclohexadiene carboxylate dehydrogenase: benD (AQ610_29995).
Step 3: New starting compound: Toluate => cis-1,2-Dihydroxy-4-methylcyclohexa-3,5-diene-1-carboxylate. Toluate + Oxygen + NADH + H+ <=> cis-1,2-Dihydroxy-4-methylcyclohexa-3,5-diene-1-carboxylate + NAD+ (R05290, EC 1.14.12.-). Catalysed by benzoate/toluate 1,2-dioxygenase subunit alpha: AQ610_29980; benzoate/toluate 1,2-dioxygenase subunit beta: AQ610_29985; benzoate/toluate 1,2-dioxygenase reductase component: AQ610_29990.
Step 4: cis-1,2-Dihydroxy-4-methylcyclohexa-3,5-diene-1-carboxylate => 4-Methylcatechol. cis-1,2-Dihydroxy-4-methylcyclohexa-3,5-diene-1-carboxylate + NAD+ <=> 4-Methylcatechol + CO2 + NADH + H+ (R05292, EC 1.3.1.67). Catalysed by dihydroxycyclohexadiene carboxylate dehydrogenase: benD.
Step 5: New starting compound: o-Toluate => 1,2-Dihydroxy-6-methylcyclohexa-3,5-dienecarboxylate. o-Toluate + Oxygen + NADH + H+ <=> 1,2-Dihydroxy-6-methylcyclohexa-3,5-dienecarboxylate + NAD+ (R05428, EC 1.14.12.-). Catalysed by benzoate/toluate 1,2-dioxygenase subunit alpha: AQ610_29980; benzoate/toluate 1,2-dioxygenase subunit beta: AQ610_29985; benzoate/toluate 1,2-dioxygenase reductase component: AQ610_29990.
Step 6: 1,2-Dihydroxy-6-methylcyclohexa-3,5-dienecarboxylate => 2,3-Dihydroxytoluene. 1,2-Dihydroxy-6-methylcyclohexa-3,5-dienecarboxylate + NAD+ <=> 2,3-Dihydroxytoluene + NADH + CO2 + H+ (R05314, EC 1.3.1.68). Catalysed by dihydroxycyclohexadiene carboxylate dehydrogenase: benD.
Step 7: New starting compound: m-Methylbenzoate => 1,6-Dihydroxy-5-methylcyclohexa-2,4-dienecarboxylate. m-Methylbenzoate + NADH + Oxygen + H+ <=> 1,6-Dihydroxy-5-methylcyclohexa-2,4-dienecarboxylate + NAD+ (R05665, EC 1.14.12.-). Catalysed by benzoate/toluate 1,2-dioxygenase subunit alpha: AQ610_29980; benzoate/toluate 1,2-dioxygenase subunit beta: AQ610_29985; benzoate/toluate 1,2-dioxygenase reductase component: AQ610_29990.
Step 8: 1,6-Dihydroxy-5-methylcyclohexa-2,4-dienecarboxylate => 2,3-Dihydroxytoluene. 1,6-Dihydroxy-5-methylcyclohexa-2,4-dienecarboxylate + NAD+ <=> 2,3-Dihydroxytoluene + CO2 + NADH + H+ (R05309, EC 1.3.1.-). Catalysed by dihydroxycyclohexadiene carboxylate dehydrogenase: benD.

Reaction sequence 2
Step 1: 3,4-Dihydroxyphenylacetate => 2-Hydroxy-5-carboxymethylmuconate semialdehyde. 3,4-Dihydroxyphenylacetate + Oxygen <=> 2-Hydroxy-5-carboxymethylmuconate semialdehyde (R03303, EC 1.13.11.15). Catalysed by 3,4-dihydroxyphenylacetate 2,3-dioxygenase: AQ610_27290.
Step 2: 2-Hydroxy-5-carboxymethylmuconate semialdehyde => 5-Carboxymethyl-2-hydroxymuconate. 2-Hydroxy-5-carboxymethylmuconate semialdehyde + NAD+ + H2O <=> 5-Carboxymethyl-2-hydroxymuconate + NADH + H+ (R04418, EC 1.2.1.60). Catalysed by 5-carboxymethyl-2-hydroxymuconic-semialdehyde dehydrogenase: AQ610_27295.
Step 3: 5-Carboxymethyl-2-hydroxymuconate <=> 5-Carboxy-2-oxohept-3-enedioate (R04379, EC 5.3.3.10). Catalysed by 5-carboxymethyl-2-hydroxymuconate isomerase: AQ610_27285.
Step 4: 5-Carboxy-2-oxohept-3-enedioate => 2-Hydroxyhepta-2,4-dienedioate. 5-Carboxy-2-oxohept-3-enedioate <=> 2-Hydroxyhepta-2,4-dienedioate + CO2 (R04380, EC 4.1.1.68). Catalysed by 5-oxopent-3-ene-1,2,5-tricarboxylate decarboxylase / 2-hydroxyhepta-2,4-diene-1,7-dioate isomerase: AQ610_27300, AQ610_27305.
Step 5: 2-Hydroxyhepta-2,4-dienedioate => 2-Oxohept-3-enedioate. 2-Oxohept-3-enedioate <=> 2-Hydroxyhepta-2,4-dienedioate (R04134, EC 5.3.3.-). Catalysed by 5-oxopent-3-ene-1,2,5-tricarboxylate decarboxylase / 2-hydroxyhepta-2,4-diene-1,7-dioate isomerase: AQ610_27300, AQ610_27305.

Reaction sequence 3
Step 1: Catechol => cis,cis-Muconate. Catechol + Oxygen <=> cis,cis-Muconate (R00817, EC 1.13.11.1). Catalysed by catechol 1,2-dioxygenase: AQ610_29920.
Step 2: cis,cis-Muconate <=> (S)-5-Oxo-2,5-dihydrofuran-2-acetate (R06989, EC 5.5.1.1). Catalysed by muconate cycloisomerase: AQ610_29915.
Step 3: (S)-5-Oxo-2,5-dihydrofuran-2-acetate <=> 2-Oxo-2,3-dihydrofuran-5-acetate (R06990, EC 5.3.3.4). Catalysed by muconolactone D-isomerase: AQ610_29930.
Step 4: 2-Oxo-2,3-dihydrofuran-5-acetate => 3-Oxoadipate. 2-Oxo-2,3-dihydrofuran-5-acetate + H2O <=> 3-Oxoadipate (R02991, EC 3.1.1.24). Catalysed by 3-oxoadipate enol-lactonase: AQ610_19735.

Reaction sequence 4 (genes listed for only part of it)
Step 1: trans-Cinnamate => cis-3-(3-Carboxyethenyl)-3,5-cyclohexadiene-1,2-diol. trans-Cinnamate + Oxygen + NADH + H+ <=> cis-3-(3-Carboxyethenyl)-3,5-cyclohexadiene-1,2-diol + NAD+ (R06783, EC 1.14.12.19). Catalysed by 3-phenylpropionate/trans-cinnamate dioxygenase ferredoxin reductase component: AQ610_26130; 3-phenylpropionate/trans-cinnamate dioxygenase ferredoxin component: AQ610_26190.
Step 2: cis-3-(3-Carboxyethenyl)-3,5-cyclohexadiene-1,2-diol => trans-2,3-Dihydroxycinnamate. Reaction R06785. No gene is listed for this step.
Step 3: From the substrate of step 1: trans-Cinnamate => trans-3-Hydroxycinnamate. Reaction R06781. No gene is listed for this step.
Step 4: trans-3-Hydroxycinnamate => trans-2,3-Dihydroxycinnamate. trans-3-Hydroxycinnamate + Oxygen + NADH + H+ <=> trans-2,3-Dihydroxycinnamate + H2O + NAD+ (R06787, EC 1.14.13.127). Catalysed by 3-(3-hydroxy-phenyl)propionate hydroxylase: AQ610_04190, AQ610_12650.
Step 5: trans-2,3-Dihydroxycinnamate => 2-Hydroxy-6-ketononatrienedioate. Reaction R06788. No gene is listed for this step.
Step 6: 2-Hydroxy-6-ketononatrienedioate => 2-Hydroxy-2,4-pentadienoate. Reaction R06789. No gene is listed for this step.
Step 7: 2-Hydroxy-2,4-pentadienoate => 4-Hydroxy-2-oxopentanoate. 2-Hydroxy-2,4-pentadienoate + H2O <=> 4-Hydroxy-2-oxopentanoate (R02601, EC 4.2.1.80). Catalysed by 2-keto-4-pentenoate hydratase: AQ610_12645.
Step 8: 4-Hydroxy-2-oxopentanoate => Acetaldehyde. Acetaldehyde + Pyruvate <=> 4-Hydroxy-2-oxopentanoate (R00750, EC 4.1.3.39). Catalysed by 4-hydroxy 2-oxovalerate aldolase: AQ610_12635, AQ610_29480.
Step 9: Acetaldehyde => Acetyl-CoA. Acetaldehyde + CoA + NAD+ <=> Acetyl-CoA + NADH + H+ (R00228, EC 1.2.1.10). Catalysed by acetaldehyde dehydrogenase: AQ610_12640, AQ610_29485.

Further reactions
* 2-Hydroxymuconate <=> gamma-Oxalocrotonate (R03966, EC 5.3.2.6). Catalysed by 4-oxalocrotonate tautomerase: AQ610_29420.
* 2-Hydroxy-5-methyl-cis,cis-muconate <=> 2-Oxo-5-methyl-cis-muconate (R05389, EC 5.3.2.6). Catalysed by 4-oxalocrotonate tautomerase: AQ610_29420.
* p-Tolualdehyde => Toluate. p-Tolualdehyde + NADP+ + H2O <=> Toluate + NADPH + H+ (R05289, EC 1.2.1.28). Catalysed by benzaldehyde dehydrogenase (NAD): AQ610_14900.
* 2-Methylbenzaldehyde => o-Toluate. 2-Methylbenzaldehyde + NADP+ + H2O <=> o-Toluate + NADPH + H+ (R05663, EC 1.2.1.28). Catalysed by benzaldehyde dehydrogenase (NAD): AQ610_14900.
* 3-Methylbenzaldehyde => m-Methylbenzoate. 3-Methylbenzaldehyde + NADP+ + H2O <=> m-Methylbenzoate + NADPH + H+ (R05664, EC 1.2.1.28). Catalysed by benzaldehyde dehydrogenase (NAD): AQ610_14900.
* Benzaldehyde => Benzoate. Benzaldehyde + NAD+ + H2O <=> Benzoate + NADH + H+ (R01419, EC 1.2.1.28). Catalysed by benzaldehyde dehydrogenase (NAD): AQ610_14900.
* 4-Methylcatechol => 3-Methyl-cis,cis-hexadienedioate. 4-Methylcatechol + Oxygen <=> 3-Methyl-cis,cis-hexadienedioate (R05299, EC 1.13.11.1). Catalysed by catechol 1,2-dioxygenase: AQ610_29920.
* 3-Methyl-cis,cis-hexadienedioate <=> 3-Methylmuconolactone (R09229, EC 5.5.1.1). Catalysed by muconate cycloisomerase: AQ610_29915.
* Toluate => cis-1,2-Dihydroxy-4-methylcyclohexa-3,5-diene-1-carboxylate. Toluate + Oxygen + NADPH + H+ <=> cis-1,2-Dihydroxy-4-methylcyclohexa-3,5-diene-1-carboxylate + NADP+ (R05291, EC 1.14.12.-). Catalysed by benzoate/toluate 1,2-dioxygenase subunit alpha: AQ610_29980; benzoate/toluate 1,2-dioxygenase subunit beta: AQ610_29985; benzoate/toluate 1,2-dioxygenase reductase component: AQ610_29990.
* cis-1,2-Dihydroxy-4-methylcyclohexa-3,5-diene-1-carboxylate => 4-Methylcatechol. cis-1,2-Dihydroxy-4-methylcyclohexa-3,5-diene-1-carboxylate + NADP+ <=> 4-Methylcatechol + CO2 + NADPH + H+ (R05293, EC 1.3.1.67). Catalysed by dihydroxycyclohexadiene carboxylate dehydrogenase: benD.
* 3,4-Dihydroxybenzoate => 3-Carboxy-cis,cis-muconate. 3,4-Dihydroxybenzoate + Oxygen <=> 3-Carboxy-cis,cis-muconate (R01631, EC 1.13.11.3). Catalysed by protocatechuate 3,4-dioxygenase, alpha subunit: AQ610_24260; protocatechuate 3,4-dioxygenase, beta subunit: AQ610_24265.
* 3-Carboxy-cis,cis-muconate => 2-Carboxy-2,5-dihydro-5-oxofuran-2-acetate. 2-Carboxy-2,5-dihydro-5-oxofuran-2-acetate <=> 3-Carboxy-cis,cis-muconate (R03307, EC 5.5.1.2). Catalysed by 3-carboxy-cis,cis-muconate cycloisomerase: AQ610_19730.
* 2-Carboxy-2,5-dihydro-5-oxofuran-2-acetate => 2-Oxo-2,3-dihydrofuran-5-acetate. 2-Carboxy-2,5-dihydro-5-oxofuran-2-acetate <=> 2-Oxo-2,3-dihydrofuran-5-acetate + CO2 (R03470, EC 4.1.1.44). Catalysed by 4-carboxymuconolactone decarboxylase: AQ610_08320, AQ610_19740, AQ610_25985, AQ610_31600.
* 4-Hydroxybenzoate => 3,4-Dihydroxybenzoate. 4-Hydroxybenzoate + Oxygen + NADPH + H+ <=> 3,4-Dihydroxybenzoate + NADP+ + H2O (R01298, EC 1.14.13.2). Catalysed by p-hydroxybenzoate 3-monooxygenase: AQ610_19715.
* Benzoate => (1R,6S)-1,6-Dihydroxycyclohexa-2,4-diene-1-carboxylate. Benzoate + NADPH + H+ + Oxygen <=> (1R,6S)-1,6-Dihydroxycyclohexa-2,4-diene-1-carboxylate + NADP+ (R05622, EC 1.14.12.10). Catalysed by benzoate/toluate 1,2-dioxygenase subunit alpha: AQ610_29980; benzoate/toluate 1,2-dioxygenase subunit beta: AQ610_29985; benzoate/toluate 1,2-dioxygenase reductase component: AQ610_29990.
* 3-Hydroxybenzaldehyde => 3-Hydroxybenzoate. 3-Hydroxybenzaldehyde + NAD+ + H2O <=> 3-Hydroxybenzoate + NADH + H+ (R07667, EC 1.2.1.28). Catalysed by benzaldehyde dehydrogenase (NAD): AQ610_14900.
* Phenol => 4-Hydroxybenzoate. 4-Hydroxybenzoate <=> Phenol + CO2 (R01238, EC 4.1.1.61). Catalysed by flavin prenyltransferase: AQ610_02260.
* epsilon-Caprolactone => 6-Hydroxyhexanoic acid. epsilon-Caprolactone + H2O <=> 6-Hydroxyhexanoic acid (R03751, EC 3.1.1.17). Catalysed by gluconolactonase: AQ610_19680.
* 3-Hydroxy-5,9,17-trioxo-4,5:9,10-disecoandrosta-1(10),2-dien-4-oate => 3-[(3aS,4S,7aS)-7a-Methyl-1,5-dioxo-octahydro-1H-inden-4-yl]propanoate. 3-Hydroxy-5,9,17-trioxo-4,5:9,10-disecoandrosta-1(10),2-dien-4-oate + H2O <=> 3-[(3aS,4S,7aS)-7a-Methyl-1,5-dioxo-octahydro-1H-inden-4-yl]propanoate + (2Z,4Z)-2-Hydroxyhexa-2,4-dienoate (R09883, EC 3.7.1.17). Catalysed by 4,5:9,10-diseco-3-hydroxy-5,9,17-trioxoandrosta-1(10),2-diene-4-oate hydrolase: AQ610_12660.
* 3-(3-Hydroxyphenyl)propanoic acid => 3-(2,3-Dihydroxyphenyl)propanoate. 3-(3-Hydroxyphenyl)propanoic acid + Oxygen + NADH + H+ <=> 3-(2,3-Dihydroxyphenyl)propanoate + H2O + NAD+ (R06786, EC 1.14.13.127). Catalysed by 3-(3-hydroxy-phenyl)propionate hydroxylase: AQ610_04190, AQ610_12650.
* Phenylpropanoate => cis-3-(Carboxy-ethyl)-3,5-cyclo-hexadiene-1,2-diol. Phenylpropanoate + Oxygen + NADH + H+ <=> cis-3-(Carboxy-ethyl)-3,5-cyclo-hexadiene-1,2-diol + NAD+ (R06782, EC 1.14.12.19). Catalysed by 3-phenylpropionate/trans-cinnamate dioxygenase ferredoxin reductase component: AQ610_26130; 3-phenylpropionate/trans-cinnamate dioxygenase ferredoxin component: AQ610_26190.
* 1-Hydroxymethylnaphthalene => 1-Naphthaldehyde. 1-Hydroxymethylnaphthalene + NAD+ <=> 1-Naphthaldehyde + NADH + H+ (R06917, EC 1.1.1.1). Catalysed by S-(hydroxymethyl)glutathione dehydrogenase / alcohol dehydrogenase: AQ610_15015; alcohol dehydrogenase, propanol-preferring: AQ610_30045, AQ610_30160.
* (2-Naphthyl)methanol => 2-Naphthaldehyde. (2-Naphthyl)methanol + NAD+ <=> 2-Naphthaldehyde + NADH + H+ (R06927, EC 1.1.1.1). Catalysed by S-(hydroxymethyl)glutathione dehydrogenase / alcohol dehydrogenase: AQ610_15015; alcohol dehydrogenase, propanol-preferring: AQ610_30045, AQ610_30160.
* 2-Fluorobenzoate => 6-Fluorocyclohexadiene-cis,cis-1,2-diol-1-carboxylate. 2-Fluorobenzoate + NADH + H+ + Oxygen <=> 6-Fluorocyclohexadiene-cis,cis-1,2-diol-1-carboxylate + NAD+ (R08101, EC 1.14.12.10). Catalysed by benzoate/toluate 1,2-dioxygenase subunit alpha: AQ610_29980; benzoate/toluate 1,2-dioxygenase subunit beta: AQ610_29985; benzoate/toluate 1,2-dioxygenase reductase component: AQ610_29990.
* 3-Fluorobenzoate => 5-Fluorocyclohexadiene-cis,cis-1,2-diol-1-carboxylate. 3-Fluorobenzoate + NADH + H+ + Oxygen <=> 5-Fluorocyclohexadiene-cis,cis-1,2-diol-1-carboxylate + NAD+ (R08109, EC 1.14.12.10). Catalysed by benzoate/toluate 1,2-dioxygenase subunit alpha: AQ610_29980; benzoate/toluate 1,2-dioxygenase subunit beta: AQ610_29985; benzoate/toluate 1,2-dioxygenase reductase component: AQ610_29990.
* 5-Fluorocyclohexadiene-cis,cis-1,2-diol-1-carboxylate => 4-Fluorocatechol. 5-Fluorocyclohexadiene-cis,cis-1,2-diol-1-carboxylate + NAD+ <=> 4-Fluorocatechol + NADH + CO2 + H+ (R08112, EC 1.3.1.25). Catalysed by dihydroxycyclohexadiene carboxylate dehydrogenase: benD.
* 4-Fluorobenzoate => 4-Fluorocyclohexadiene-cis,cis-1,2-diol-1-carboxylate. 4-Fluorobenzoate + NADH + H+ + Oxygen <=> 4-Fluorocyclohexadiene-cis,cis-1,2-diol-1-carboxylate + NAD+ (R08110, EC 1.14.12.10). Catalysed by benzoate/toluate 1,2-dioxygenase subunit alpha: AQ610_29980; benzoate/toluate 1,2-dioxygenase subunit beta: AQ610_29985; benzoate/toluate 1,2-dioxygenase reductase component: AQ610_29990.
* 4-Fluorocyclohexadiene-cis,cis-1,2-diol-1-carboxylate => 4-Fluorocatechol. 4-Fluorocyclohexadiene-cis,cis-1,2-diol-1-carboxylate + NAD+ <=> 4-Fluorocatechol + NADH + CO2 + H+ (R08113, EC 1.3.1.25). Catalysed by dihydroxycyclohexadiene carboxylate dehydrogenase: benD.

Name of this pathway: Degradation of aromatic compounds - Burkholderia humptydooensis MSMB43
KEGG pathway bud01220
Class: Pathway map

Modules complete in this genome
* Homoprotocatechuate degradation, homoprotocatechuate => 2-oxohept-3-enedioate (M00533)
* Benzoate degradation, benzoate => catechol / methylbenzoate => methylcatechol (M00551)
* Catechol ortho-cleavage, catechol => 3-oxoadipate (M00568)
